Cardiolipin Biosynthesis CL(i-13:0/i-14:0/i-13:0/a-21:0) (SMP0057669, PW058594)

Organism: Homo sapiens
Category: Disease

Summary
Cardiolipin (CL) is an important component of the inner mitochondrial membrane where it constitutes about 20% of the total lipid composition. It is essential for the optimal function of numerous enzymes that are involved in mitochondrial energy metabolism. (Wikipedia) Cardiolipin biosynthesis occurs mainly in the mitochondria, but there also exists an alternative synthesis route for CDP-diacylglycerol that takes place in the endoplasmic reticulum. This second route may supplement this pathway. All membrane-localized enzymes are coloured dark green in the image. First, dihydroxyacetone phosphate (or glycerone phosphate) from glycolysis is used by the cytosolic enzyme glycerol-3-phosphate dehydrogenase [NAD(+)] to synthesize sn-glycerol 3-phosphate. Second, the mitochondrial outer membrane enzyme glycerol-3-phosphate acyltransferase esterifies an acyl-group to the sn-1 position of sn-glycerol 3-phosphate to form 1-acyl-sn-glycerol 3-phosphate (lysophosphatidic acid or LPA). Third, the enzyme 1-acyl-sn-glycerol-3-phosphate acyltransferase converts LPA into phosphatidic acid (PA or 1,2-diacyl-sn-glycerol 3-phosphate) by esterifying an acyl-group to the sn-2 position of the glycerol backbone. PA is then transferred to the inner mitochondrial membrane to continue cardiolipin synthesis. Fourth, magnesium-dependent phosphatidate cytidylyltransferase catalyzes the conversion of PA into CDP-diacylglycerol. Fifth, CDP-diacylglycerol--glycerol-3-phosphate 3-phosphatidyltransferase synthesizes phosphatidylglycerophosphate (PGP). Sixth, phosphatidylglycerophosphatase and protein-tyrosine phosphatase dephosphorylates PGP to form phosphatidylglycerol (PG). Last, cardiolipin synthase catalyzes the synthesis of cardiolipin by transferring a phosphatidyl group from a second CDP-diacylglycerol to PG. It requires a divalent metal cation cofactor. Newly synthesized cardiolipins undergo remodeling, a process carried out by the enzyme tafazzin. A mutated tafazzin gene disrupts this post-synthetic remodeling and causes Barth syndrome (BTHS), an X-linked human disease (PMID: 16973164). BTHS patients seem to lack acyl specificity and consequently, many potential cardiolipin species can exist (PMID: 16226238).

Reactions
1. NADH + Dihydroxyacetone phosphate + Hydrogen Ion => NAD + Glycerol 3-phosphate; catalysed by Glycerol-3-phosphate dehydrogenase [NAD(+)], cytoplasmic (GPD1)
2. Isotridecanoyl-CoA + Glycerol 3-phosphate => Coenzyme A + LPA(i-13:0/0:0); catalysed by Glycerol-3-phosphate acyltransferase 1, mitochondrial (GPAM)
3. LPA(i-13:0/0:0) + Isotetradecanoyl-CoA => Coenzyme A + PA(i-13:0/i-14:0); catalysed by 1-acyl-sn-glycerol-3-phosphate acyltransferase epsilon (AGPAT5)
4. Cytidine triphosphate + PA(i-13:0/i-14:0) => CDP-DG(i-13:0/i-14:0) + Pyrophosphate; catalysed by Phosphatidate cytidylyltransferase 2 (CDS2); EC 2.7.7.41
5. CDP-DG(i-13:0/i-14:0) + Glycerol 3-phosphate => Cytidine monophosphate + PGP(i-13:0/i-14:0); catalysed by CDP-diacylglycerol--glycerol-3-phosphate 3-phosphatidyltransferase, mitochondrial (PGS1); EC 2.7.8.5
6. Water + PGP(i-13:0/i-14:0) => Phosphate + PG(i-13:0/i-14:0); catalysed by Phosphatidylglycerophosphatase and protein-tyrosine phosphatase 1 (PTPMT1)
7. CDP-DG(i-13:0/a-21:0) + PG(i-13:0/i-14:0) => Cytidine monophosphate + CL(i-13:0/i-14:0/i-13:0/a-21:0); catalysed by Cardiolipin synthase (CRLS1)

Linked pathways
Glycolysis via Dihydroxyacetone phosphate

Proteins
Phosphatidate cytidylyltransferase 2 (CDS2, O95674); Cardiolipin synthase (CRLS1, Q9UJA2); CDP-diacylglycerol--glycerol-3-phosphate 3-phosphatidyltransferase, mitochondrial (PGS1, Q32NB8); Glycerol-3-phosphate acyltransferase 1, mitochondrial (GPAM, Q9HCL2); Glycerol-3-phosphate dehydrogenase [NAD(+)], cytoplasmic (GPD1, P21695); Phosphatidylglycerophosphatase and protein-tyrosine phosphatase 1 (PTPMT1, Q8WUK0); 1-acyl-sn-glycerol-3-phosphate acyltransferase epsilon (AGPAT5, Q9NUQ2)

Metabolites
CDP-DG(i-13:0/a-21:0); CDP-DG(i-13:0/i-14:0); CL(i-13:0/i-14:0/i-13:0/a-21:0); Coenzyme A; Cytidine monophosphate; Cytidine triphosphate; Dihydroxyacetone phosphate; Glycerol 3-phosphate; Hydrogen Ion; Isotetradecanoyl-CoA; Isotridecanoyl-CoA; LPA(i-13:0/0:0); NAD; NADH; PA(i-13:0/i-14:0); PG(i-13:0/i-14:0); PGP(i-13:0/i-14:0); Phosphate; Pyrophosphate; Water

References
PMID 16678169, PMID 21173190, PMID 22409430, PMID 18238778, PMID 16460752, PMID 24549054, PMID 7772607, PMID 14702039, PMID 17974005